Model Exported from COBRA Toolbox (emilpaulitz/PCM): MetaCyc:trans, trans-farnesyl diphosphate biosynthesis
Organism: an organism or community that the file does not name
7 reactions and 7 genes.

1. dimethylallyltranstransferase_d0 (DMAT_h), EC 2.5.1.1
   [PR0101] Isopentenyl_diphosphate + Dimethylallyl_diphosphate + 0.44804 prot_standard -> Diphosphate, Pyrophosphate + Geranyl_diphosphate  (chloroplast)

2. (2E,6E)-farnesyl diphosphate synthase (FPPS_h_EXP_1), EC 2.5.1.10
   [PR0101] Isopentenyl_diphosphate + Geranyl_diphosphate + 18.2868 prot_G00931 -> Diphosphate, Pyrophosphate + [PR010301] trans_trans-Farnesyl_diphosphate  (chloroplast)
   Genes: ATAre_6_3G23510

3. (2E,6E)-farnesyl diphosphate synthase (FPPS_h_EXP_2), EC 2.5.1.10
   [PR0101] Isopentenyl_diphosphate + Geranyl_diphosphate + 18.233 prot_G00883 -> Diphosphate, Pyrophosphate + [PR010301] trans_trans-Farnesyl_diphosphate  (chloroplast)
   Genes: ATAre_6_3G23540

4. (2E,6E)-farnesyl diphosphate synthase (FPPS_h_EXP_3), EC 2.5.1.10
   [PR0101] Isopentenyl_diphosphate + Geranyl_diphosphate + 18.3294 prot_G00841 -> Diphosphate, Pyrophosphate + [PR010301] trans_trans-Farnesyl_diphosphate  (chloroplast)
   Genes: ATAre_6_3G23560

5. (2E,6E)-farnesyl diphosphate synthase (FPPS_h_EXP_4), EC 2.5.1.10
   [PR0101] Isopentenyl_diphosphate + Geranyl_diphosphate + 18.1525 prot_G00856 -> Diphosphate, Pyrophosphate + [PR010301] trans_trans-Farnesyl_diphosphate  (chloroplast)
   Genes: ATAre_6_3G37910

6. (2E,6E)-farnesyl diphosphate synthase (FPPS_h_EXP_5), EC 2.5.1.10
   [PR0101] Isopentenyl_diphosphate + Geranyl_diphosphate + 17.61 prot_G00613 + 16.6321 prot_G00982 -> Diphosphate, Pyrophosphate + [PR010301] trans_trans-Farnesyl_diphosphate  (chloroplast)
   Genes: ATAre_6_2G18530 and ATAre_6_4G45540

7. (2E,6E)-farnesyl diphosphate synthase (FPPS_h_EXP_6), EC 2.5.1.10
   [PR0101] Isopentenyl_diphosphate + Geranyl_diphosphate + 16.6321 prot_G00982 + 18.9518 prot_G01172 -> Diphosphate, Pyrophosphate + [PR010301] trans_trans-Farnesyl_diphosphate  (chloroplast)
   Genes: ATAre_6_4G43870 and ATAre_6_4G45540